One subsystem of Path2Models BMID000000140510, a genome-scale metabolic model of Sulfobacillus acidophilus (strain TPY): 3 reactions and 4 genes.
The model assigns no subsystems; reactions are grouped by the KEGG pathway of their KEGG reaction, so a group may be only a fragment of its pathway. Arrows are two-way because the pipeline did not curate directions.

1. chorismate hydroxymutase, EC 5.4.4.2, 5.4.99.6
   chorismate(2-) <-> isochorismate(2-)  (intracellular)
   Genes: TPY_3626 or MetaCyc_GH78_3631_MONOMER
   KEGG R01717

2. Isochorismate pyruvate-hydrolase, EC 3.3.2.1
   H2O + isochorismate(2-) <-> 2,3-dihydroxy-2,3-dihydrobenzoate + pyruvate  (intracellular)
   Genes: MetaCyc_GH78_1339_MONOMER or MetaCyc_GH78_2894_MONOMER
   KEGG R03037

3. 2,3-dihydro-2,3-dihydroxybenzoate:NAD+ oxidoreductase, EC 1.3.1.28
   H(+) + NADH(2-) + 2,3-dihydroxybenzoate <-> 2,3-dihydroxy-2,3-dihydrobenzoate + NAD(+)  (intracellular)
   KEGG R01505

Genes: TPY_3626, MetaCyc_GH78_3631_MONOMER, MetaCyc_GH78_1339_MONOMER, MetaCyc_GH78_2894_MONOMER

Subsystem: Biosynthesis of siderophore group nonribosomal peptides